Peptide metabolism in Shigella sonnei Ss046
Subsystem of AGORA 1.03 Shigella sonnei Ss046, a genome-scale metabolic model of Shigella sonnei Ss046. It holds 18 reactions and 8 genes.

1. Hydrolysis of L-alanyl-L-aspartate (ALAASP1c)
   L-alanyl-L-aspartate + H2O ⇌ L-alanine + L-aspartate(1-)  (cytosol)
   Genes: g.720.peg.1362 or g.720.peg.4360 or (g.720.peg.2036 or g.720.peg.2566) or g.720.peg.200 or g.720.peg.2965 or g.720.peg.5162 or g.720.peg.2732 or g.720.peg.5162

2. Hydrolysis of L-alanyl-L-glutamine (ALAGLN1c)
   L-alanyl-L-glutamine + H2O ⇌ L-alanine + L-glutamine  (cytosol)
   Genes: g.720.peg.1362 or g.720.peg.4360 or (g.720.peg.2566 or g.720.peg.2036) or g.720.peg.200 or g.720.peg.2965 or g.720.peg.5162 or g.720.peg.2732 or g.720.peg.5162

3. Hydrolysis of L-alanyl-L-glutamate (ALAGLU1c)
   L-alanyl-L-glutamate + H2O ⇌ L-alanine + L-glutamate(1-)  (cytosol)
   Genes: g.720.peg.1362 or g.720.peg.4360 or (g.720.peg.2566 or g.720.peg.2036) or g.720.peg.200 or g.720.peg.2965 or g.720.peg.5162 or g.720.peg.2732 or g.720.peg.5162

4. Hydrolysis of L-alanylglycine (ALAGLY1c)
   L-alanylglycine + H2O ⇌ L-alanine + Glycine  (cytosol)
   Genes: g.720.peg.1362 or g.720.peg.4360 or (g.720.peg.2036 or g.720.peg.2566) or g.720.peg.200 or g.720.peg.2965 or g.720.peg.5162 or g.720.peg.2732 or g.720.peg.5162

5. Hydrolysis of L-alanyl-L-histidine (ALAHIS1c)
   L-alanyl-L-histidine + H2O ⇌ L-alanine + L-histidine  (cytosol)
   Genes: g.720.peg.1362 or g.720.peg.4360 or (g.720.peg.2566 or g.720.peg.2036) or g.720.peg.200 or g.720.peg.2965 or g.720.peg.5162 or g.720.peg.2732 or g.720.peg.5162

6. Hydrolysis of L-alanyl-L-leucine (ALALEU1c)
   L-alanyl-L-leucine + H2O ⇌ L-alanine + L-leucine  (cytosol)
   Genes: g.720.peg.1362 or g.720.peg.4360 or (g.720.peg.2566 or g.720.peg.2036) or g.720.peg.200 or g.720.peg.2965 or g.720.peg.5162 or g.720.peg.2732 or g.720.peg.5162

7. Hydrolysis of L-alanyl-L-threonine (ALATHR1c)
   L-alanyl-L-threonine + H2O ⇌ L-alanine + L-threonine  (cytosol)
   Genes: g.720.peg.1362 or g.720.peg.4360 or (g.720.peg.2036 or g.720.peg.2566) or g.720.peg.200 or g.720.peg.2965 or g.720.peg.5162 or g.720.peg.2732 or g.720.peg.5162

8. Hydrolysis of L-methionyl-L-alanine (METALA1c)
   H2O + L-methionyl-L-alanine ⇌ L-alanine + L-methionine  (cytosol)
   Genes: g.720.peg.1362 or g.720.peg.4360 or (g.720.peg.2036 or g.720.peg.2566) or g.720.peg.200 or g.720.peg.2965 or g.720.peg.5162 or g.720.peg.2732 or g.720.peg.5162

9. Hydrolysis of Glycyl-L-methionine (GLYMET1c)
   Glycyl-L-methionine + H2O ⇌ Glycine + L-methionine  (cytosol)
   Genes: g.720.peg.1362 or g.720.peg.4360 or (g.720.peg.2566 or g.720.peg.2036) or g.720.peg.200 or g.720.peg.2965 or g.720.peg.5162 or g.720.peg.2732 or g.720.peg.5162

10. Hydrolysis of Glycyl-L-asparagine (GLYASN1c)
   Glycyl-L-asparagine + H2O ⇌ L-asparagine + Glycine  (cytosol)
   Genes: g.720.peg.1362 or g.720.peg.4360 or (g.720.peg.2036 or g.720.peg.2566) or g.720.peg.200 or g.720.peg.2965 or g.720.peg.5162 or g.720.peg.2732 or g.720.peg.5162

11. Hydrolysis of Glycyl-L-aspartate (GLYASP1c)
   Glycyl-L-aspartate + H2O ⇌ L-aspartate(1-) + Glycine  (cytosol)
   Genes: g.720.peg.1362 or g.720.peg.4360 or (g.720.peg.2566 or g.720.peg.2036) or g.720.peg.200 or g.720.peg.2965 or g.720.peg.5162 or g.720.peg.2732 or g.720.peg.5162

12. Hydrolysis of Glycyl-L-glutamine (GLYGLN1c)
   Glycyl-L-glutamine + H2O ⇌ L-glutamine + Glycine  (cytosol)
   Genes: g.720.peg.1362 or g.720.peg.4360 or (g.720.peg.2566 or g.720.peg.2036) or g.720.peg.200 or g.720.peg.2965 or g.720.peg.5162 or g.720.peg.2732 or g.720.peg.5162

13. Hydrolysis of Glycyl-L-glutamate (GLYGLU1c)
   Glycyl-L-glutamate + H2O ⇌ L-glutamate(1-) + Glycine  (cytosol)
   Genes: g.720.peg.1362 or g.720.peg.4360 or (g.720.peg.2566 or g.720.peg.2036) or g.720.peg.200 or g.720.peg.2965 or g.720.peg.5162 or g.720.peg.2732 or g.720.peg.5162

14. Hydrolysis of Glycylleucine (GLYLEUHYDROc), EC 3.4.11.2
   Glycylleucine + H2O ⇌ Glycine + L-leucine  (cytosol)
   Genes: g.720.peg.1362 or g.720.peg.4360 or (g.720.peg.2566 or g.720.peg.2036) or g.720.peg.200 or g.720.peg.2965 or g.720.peg.5162 or g.720.peg.2732 or g.720.peg.5162

15. Hydrolysis of Glycylphenylalanine (GLYPHEHYc), EC 3.4.11.2, 3.4.13
   Glycylphenylalanine + H2O ⇌ Glycine + L-phenylalanine  (cytosol)
   Genes: g.720.peg.1362 or g.720.peg.4360 or (g.720.peg.2036 or g.720.peg.2566) or g.720.peg.200 or g.720.peg.2965 or g.720.peg.5162 or g.720.peg.2732 or g.720.peg.5162

16. Hydrolysis of Prolylglycine (GLYPROPRO1c), EC 3.4.13.18
   Glycylproline + H2O ⇌ Glycine + L-proline  (cytosol)
   Genes: g.720.peg.1362 or g.720.peg.4360 or (g.720.peg.2566 or g.720.peg.2036) or g.720.peg.200 or g.720.peg.2965 or g.720.peg.5162 or g.720.peg.2732 or g.720.peg.5162

17. Hydrolysis of Glycyl-L-tyrosine (GLYTYR1c)
   Glycyl-L-tyrosine + H2O ⇌ Glycine + L-tyrosine  (cytosol)
   Genes: g.720.peg.1362 or g.720.peg.4360 or (g.720.peg.2566 or g.720.peg.2036) or g.720.peg.200 or g.720.peg.2965 or g.720.peg.5162 or g.720.peg.2732 or g.720.peg.5162

18. Gly-Cys aminopeptidase (AMPTASEGC)
   Gly-Cys + H2O → L-cysteine + Glycine  (cytosol)
   Genes: g.720.peg.1362 or g.720.peg.4360 or (g.720.peg.2036 or g.720.peg.2566) or g.720.peg.200 or g.720.peg.2965 or g.720.peg.5162 or g.720.peg.2732 or g.720.peg.5162